Glycolysis / Gluconeogenesis in Kingella kingae KK12
Subsystem of 1305786.3 (emmamglass/ProbioticsAndWomensHealth), a genome-scale metabolic model of Kingella kingae KK12. It holds 24 reactions and 28 genes.
The model file names no subsystems; reactions are grouped by the subsystem or pathway that their identifiers have in BiGG, VMH, KEGG or MetaCyc, so a group may be only a fragment of its pathway.
Gene identifiers with a prefix, such as kki:KKKWG1_2242, appear to be sequence matches in KEGG and can belong to other species.

- Dihydrolipoamide-E + NAD <-> Enzyme N6-(lipoyl)lysine + NADH + H+ in the cytosol. Enzyme N6-(Dihydrolipoyl)Lysine:Nad+ Oxidoreductase; Dihydrolipoyl Dehydrogenase (EC 1.8.1.4), encoded by kki:KKKWG1_2242 or kki:KKKWG1_1408 or kki:KKKWG1_0528.
- ALPHA-D-GLUCOSE + ATP <-> 6-O-phosphonato-alpha-D-glucopyranose + ADP + H+ in the cytosol. ATP:alpha-D-glucose 6-phosphotransferase (EC 2.7.1.1, 2.7.1.2), encoded by upi:EJG51_007175 or kki:KKKWG1_0875.
- 6-O-phosphonato-alpha-D-glucopyranose <-> 6-O-phosphonato-beta-D-fructofuranose in the cytosol. RXN-6182 (EC 5.3.1.9), encoded by kki:KKKWG1_0887.
- 1,6-di-O-phosphonato-beta-D-fructofuranose + H2O <-> Phosphate + 6-O-phosphonato-beta-D-fructofuranose in the cytosol. D-fructose 1,6-diphosphatase (EC 3.1.3.11), encoded by kki:KKKWG1_1949.
- 3-Phosphoglycerate + ATP <-> 1,3-Bisphospho-D-glycerate + ADP in the cytosol. 3-PGK (EC 2.7.2.3), encoded by kki:KKKWG1_0568 or dsd:GD606_04755.
- NAD + Phosphate + Glyceraldehyde3-phosphate <-> NADH + H+ + 1,3-Bisphospho-D-glycerate in the cytosol. 3-phosphoglyceraldehyde dehydrogenase (EC 1.2.1.12, 1.2.1.59), encoded by kki:KKKWG1_0275.
- 3-Phosphoglycerate <-> 2-Phospho-D-glycerate in the cytosol. 2-Phospho-D-glycerate 2,3-phosphomutase (EC 5.4.2.1, 5.4.2.11, 5.4.2.12), encoded by cej:GC089_16105 or kki:KKKWG1_0349.
- 2-Phospho-D-glycerate <-> Phosphoenolpyruvate + H2O in the cytosol. 14-3-2-protein (EC 4.2.1.11), encoded by kki:KKKWG1_2055.
- ADP + Phosphoenolpyruvate + H+ <-> ATP + Pyruvate in the cytosol. ATP:pyruvate 2-O-phosphotransferase (EC 2.7.1.40), encoded by kki:KKKWG1_0896.
- Pyruvate + TPP + H+ -> CO2 + 2-Hydroxyethyl-ThPP in the cytosol. pyruvate dehydrogenase E1 component alpha subunit (EC 1.2.4.1, 2.2.1.6, 4.1.1.1), encoded by kki:KKKWG1_1217 or kki:KKKWG1_1564 or kki:KKKWG1_1216 or rub:GBA63_11955.
- Lipoamide + 2-Hydroxyethyl-ThPP <-> TPP + S-Acetyldihydrolipoamide in the cytosol. 2-(alpha-Hydroxyethyl)thiamine diphosphate:lipoamide (EC 1.2.4.1), encoded by kki:KKKWG1_1564.
- Acetyl-CoA + Dihydrolipoamide <-> S-Acetyldihydrolipoamide + CoA in the cytosol. DIHYDLIPACETRANS-RXN (EC 2.3.1.12), encoded by kki:KKKWG1_1565.
- NAD + L-Lactate <-> NADH + Pyruvate + H+ in the cytosol. (S)-Lactate:NAD+ oxidoreductase (EC 1.1.1.27), encoded by kki:KKKWG1_0293.
- Oxaloacetate + GTP <-> CO2 + GDP + Phosphoenolpyruvate in the cytosol. Gtp:Oxaloacetate Carboxy-Lyase (Adding Gtp;Phosphoenolpyruvate-Forming) (EC 4.1.1.32), encoded by tbz:BK011_03200.
- Oxaloacetate + ITP -> IDP + CO2 + Phosphoenolpyruvate in the cytosol. Itp:Oxaloacetate Carboxy-Lyase (Adding Itp; Phosphoenolpyruvate-Forming) (EC 4.1.1.32), encoded by tbz:BK011_03200.
- 1,6-di-O-phosphonato-beta-D-fructofuranose <-> Glycerone-phosphate + Glyceraldehyde3-phosphate in the cytosol. 1,6-Diphosphofructose aldolase (EC 4.1.2.13), encoded by kki:KKKWG1_2037.
- Glyceraldehyde3-phosphate <-> Glycerone-phosphate in the cytosol. Triosephosphate Isomerase (EC 5.3.1.1), encoded by kki:KKKWG1_2092.
- Glucose-1-phosphate <-> D-glucose-6-phosphate in the cytosol. Phosphoglucomutase (EC 5.4.2.2, 5.4.2.5), encoded by salx:SALLE_v1c03860.
- D-glucose-6-phosphate <-> beta-D-Glucose 6-phosphate in the cytosol. Glucose-6-Phosphate Isomerase (EC 5.1.3.15, 5.3.1.9), encoded by kki:KKKWG1_0887 or sacz:AOT14_00440.
- beta-D-Glucose + ATP <-> ADP + H+ + beta-D-Glucose 6-phosphate in the cytosol. Glucokinase (EC 2.7.1.1, 2.7.1.2), encoded by upi:EJG51_007175 or kki:KKKWG1_0875.
- beta-D-Glucose 6-phosphate <-> D-fructose-6-phosphate in the cytosol. Glucose-6-Phosphate Isomerase (EC 5.3.1.9), encoded by kki:KKKWG1_0887.
- D-Glucose <-> beta-D-Glucose in the cytosol. Aldose 1-epimerase (EC 5.1.3.3), encoded by kki:KKKWG1_0819.
- ATP + CoA + Acetate <-> ADP + Phosphate + Acetyl-CoA in the cytosol. Acetate--Coa Ligase (Adp-Forming) (EC 6.2.1.13), encoded by mpd:MCP_0449.
- Ethanol + NAD <-> NADH + H+ + Acetaldehyde in the cytosol. ALCOHOL-DEHYDROG-RXN (EC 1.1.1.1, 1.1.1.71), encoded by std:SPPN_10495.

Genes: kki:KKKWG1_2242, kki:KKKWG1_1408, kki:KKKWG1_0528, upi:EJG51_007175, kki:KKKWG1_0875, kki:KKKWG1_2055, kki:KKKWG1_0896, kki:KKKWG1_2092, kki:KKKWG1_1949, kki:KKKWG1_0568, dsd:GD606_04755, cej:GC089_16105, kki:KKKWG1_0349, tbz:BK011_03200, kki:KKKWG1_2037, salx:SALLE_v1c03860, kki:KKKWG1_0887, sacz:AOT14_00440, kki:KKKWG1_1565, kki:KKKWG1_1217, kki:KKKWG1_1564, kki:KKKWG1_1216, rub:GBA63_11955, kki:KKKWG1_0819, kki:KKKWG1_0293, kki:KKKWG1_0275, mpd:MCP_0449, std:SPPN_10495